One subsystem of AGORA2 Escherichia coli KTE113, a genome-scale metabolic model of Escherichia coli KTE113, version 2.01: 23 reactions and 21 genes.

reaction | equation | compartment | EC | gene rule | PMID
Carbamoyl-Phosphate Synthase (Glutamine-Hydrolysing) | 2 ATP + L-glutamine + Water + Bicarbonate => 2 ADP + Carbamoyl phosphate + L-glutamate + 2 proton + hydrogenphosphate | cytosol | 6.3.5.5 | 1169377.3.308_4.peg or 1169377.3.309_1.peg | -
aspartate carbamoyltransferase | L-aspartate + Carbamoyl phosphate => N-Carbamoyl-L-aspartate + proton + hydrogenphosphate | cytosol | 2.1.3.2 | 1169377.3.104_5.peg | -
Dihydroorotase | (S)-dihydroorotate + Water <=> N-Carbamoyl-L-aspartate + proton | cytosol | 3.5.2.3 | 1169377.3.1478_6.peg | -
CTP Synthase (Glutamine) | ATP + L-glutamine + Water + UTP => ADP + CTP + L-glutamate + 2 proton + hydrogenphosphate | cytosol | 6.3.4.2 | 1169377.3.3191_19.peg | -
dihydoorotic acid dehydrogenase (quinone8) | (S)-dihydroorotate + Ubiquinone-8 => Orotate + Ubiquinol-8 | cytosol | 1.3.5.2 | 1169377.3.1353_7.peg | -
Orotidine-5-phosphate pyrophosphate phosphoribosyltransferase | Orotate + 5-Phospho-alpha-D-ribose 1-diphosphate => Orotidine 5-phosphate + Diphosphate | cytosol | 2.4.2.10 | 1169377.3.4147_13.peg | -
Orotidine-5-Phosphate Decarboxylase | proton + Orotidine 5-phosphate => Carbon dioxide + UMP | cytosol | 4.1.1.23 | 1169377.3.1694_14.peg | -
dihydroorotic acid (menaquinone-8) | (S)-dihydroorotate + Menaquinone 8 => Menaquinol 8 + Orotate | cytosol | 1.3.5.2 | 1169377.3.1353_7.peg | -
Uridine Kinase (ATP:Uridine) | ATP + Uridine => ADP + proton + UMP | cytosol | 2.7.1.213, 2.7.1.48 | WIE_RS11500 or WP_001295424.1 or (WIE_RS08045 or WP_001350149.1) | -
cytidine kinase (dCTP:Cytidine) | Cytidine + dCTP => CMP + dCDP + proton | cytosol | 2.7.1.48 | WIE_RS11500 or (WP_001350149.1 or WIE_RS08045) | -
cytidine kinase (dUTP:Cytidine) | Cytidine + dUTP => CMP + dUDP + proton | cytosol | 2.7.1.48 | WIE_RS11500 or (WP_001350149.1 or WIE_RS08045) | -
cytidine kinase (dATP:Cytidine) | Cytidine + dATP => CMP + dADP + proton | cytosol | 2.7.1.48 | WIE_RS11500 or (WP_001350149.1 or WIE_RS08045) | -
cytidine kinase (dGTP:Cytidine) | Cytidine + dGTP => CMP + dGDP + proton | cytosol | 2.7.1.48 | WIE_RS11500 or (WIE_RS08045 or WP_001350149.1) | -
cytidine kinase (dTTP:Cytidine) | Cytidine + dTTP => CMP + dTDP + proton | cytosol | 2.7.1.48 | WIE_RS11500 or (WP_001350149.1 or WIE_RS08045) | -
uridine kinase (GTP:Uridine) | GTP + Uridine => GDP + proton + UMP | cytosol | 2.7.1.48 | WIE_RS11500 or WP_001295424.1 or (WIE_RS08045 or WP_001350149.1) | -
uridine kinase (ITP:Uridine) | ITP(3-) + Uridine => proton + IDP(3-) + UMP | cytosol | 2.7.1.48 | WIE_RS11500 or WP_001295424.1 or (WIE_RS08045 or WP_001350149.1) | -
uridine kinase (UTP:Uridine) | Uridine + UTP => proton + UDP + UMP | cytosol | 2.7.1.48 | WIE_RS11500 or (WP_001350149.1 or WIE_RS08045) | -
uridine kinase (dCTP:Uridine) | dCTP + Uridine => dCDP + proton + UMP | cytosol | 2.7.1.48 | WIE_RS11500 or (WIE_RS08045 or WP_001350149.1) | -
uridine kinase (dUTP:Uridine) | dUTP + Uridine => dUDP + proton + UMP | cytosol | 2.7.1.48 | WIE_RS11500 or (WP_001350149.1 or WIE_RS08045) | -
uridine kinase (dATP:Uridine) | dATP + Uridine => dADP + proton + UMP | cytosol | 2.7.1.48 | WIE_RS11500 or (WP_001350149.1 or WIE_RS08045) | -
uridine kinase (dGTP:Uridine) | dGTP + Uridine => dGDP + proton + UMP | cytosol | 2.7.1.48 | WIE_RS11500 or (WIE_RS08045 or WP_001350149.1) | -
uridine kinase (dTTP:Uridine) | dTTP + Uridine => dTDP + proton + UMP | cytosol | 2.7.1.48 | WIE_RS11500 or (WIE_RS08045 or WP_001350149.1) | -
yUMP synthetase | alpha-D-Ribose 5-phosphate + uracil <=> Water + Pseudouridine 5-phosphate | cytosol | 4.2.1.70 | (WIE_RS10300 and WIE_RS06025) or (WIE_RS15320 and (WP_000079112.1 or WIE_RS08890) and WIE_RS15885 and WIE_RS16130 and WIE_RS21630 and WIE_RS10960) | -

Subsystem: Pyrimidine synthesis